One subsystem of SRR9274614.asm1 (Gibbons-Lab/2021_microbiome_course_data), a genome-scale metabolic model of an organism or community that the file does not name: 3 reactions and 2 genes.
The model file names no subsystems; reactions are grouped by the subsystem or pathway that their identifiers have in BiGG, VMH, KEGG or MetaCyc, so a group may be only a fragment of its pathway.

- N-Acetyl-D-glucosamine 1-phosphate + UTP + H+ -> Diphosphate + UDP-N-acetyl-D-glucosamine in the cytosol. UDP-N-acetylglucosamine diphosphorylase, encoded by k141_29_3.
- Phosphoenolpyruvate + UDP-N-acetyl-D-glucosamine -> Phosphate + UDP-N-acetyl-3-O-(1-carboxyvinyl)-D-glucosamine in the cytosol. UDP-N-acetylglucosamine 1-carboxyvinyltransferase, encoded by k141_133_196.
- Undecaprenyl-diphospho-N-acetylmuramoyl-L-alanyl-gamma-D-glutamyl-L-lysyl-D-alanyl-D-alanine + UDP-N-acetyl-D-glucosamine <-> Undecaprenyl-diphospho-N-acetylmuramoyl-(N-acetylglucosamine)-L-alanyl-gamma-D-glutamyl-L-lysyl-D-alanyl-D-alanine + UDP + H+ in the cytosol. UDP-N-acetylglucosamine-N-acetylmuramyl-(pentapeptide)pyrophosphoryl-undecaprenol N-acetylglucosamine transferase, no gene assigned.

Genes: k141_133_196, k141_29_3

Subsystem: Cell Wall/Membrane/Envelope Metabolism